De Novo Triacylglycerol Biosynthesis TG(22:0/20:1(11Z)/22:5(7Z,10Z,13Z,16Z,19Z)) (PW154971)

Organism: Bos taurus
Category: Metabolic
Propagated by homology from PW020615

Summary
A triglyceride (TG, triacylglycerol, TAG, or triacylglyceride) is an ester derived from glycerol and three fatty acids. Triglycerides are the main constituents of body fat in humans and other animals, as well as vegetable fat. They are also present in the blood to enable the bidirectional transference of adipose fat and blood glucose from the liver, and are a major component of human skin oils. (Wikipedia) De novo biosynthesis of triglycerides is also known as the phosphatidic acid pathway, and it is mainly associated with the liver and adipose tissue. All membrane-localized enzymes are coloured dark green in the image. First, dihydroxyacetone phosphate (or glycerone phosphate) from glycolysis is used by the cytosolic enzyme glycerol-3-phosphate dehydrogenase [NAD(+)] to synthesize sn-glycerol 3-phosphate. Second, the mitochondrial outer membrane enzyme glycerol-3-phosphate acyltransferase esterifies an acyl-group to the sn-1 position of sn-glycerol 3-phosphate to form 1-acyl-sn-glycerol 3-phosphate (lysophosphatidic acid or LPA). The next three steps are localized to the endoplasmic reticulum membrane. The enzyme 1-acyl-sn-glycerol-3-phosphate acyltransferase converts LPA into phosphatidic acid (1,2-diacyl-sn-glycerol 3-phosphate) by esterifying an acyl-group to the sn-2 position of the glycerol backbone. Next, magnesium-dependent phosphatidate phosphatase catalyzes the conversion of phosphatidic acid into diacylglycerol. Last, the enzyme diacylglycerol O-acyltransferase synthesizes triacylglycerol from diacylglycerol and a fatty acyl-CoA.

Proteins
Glycerol-3-phosphate dehydrogenase [NAD(+)], cytoplasmic (GPD1, Q5EA88)

Metabolites
Clupanodonoyl-CoA; Coenzyme A; DG(22:0/20:1(11Z)/0:0); Dihydroxyacetone phosphate; Docosanoyl-CoA; Glycerol 3-phosphate; Gondoyl-CoA; Hydrogen Ion; LysoPA(22:0/0:0); NAD; NADH; PA(22:0/20:1(11Z)); Phosphate; TG(22:0/20:1(11Z)/22:5(7Z,10Z,13Z,16Z,19Z)); Water

Reactions among these elements
1. Dihydroxyacetone phosphate + NADH => Glycerol 3-phosphate + NAD; enzyme: Glycerol-3-phosphate dehydrogenase [NAD(+)], cytoplasmic (GPD1)
2. Docosanoyl-CoA + Glycerol 3-phosphate => Coenzyme A + LysoPA(22:0/0:0); enzyme: Glycerol-3-phosphate acyltransferase (GNPAT)
3. LysoPA(22:0/0:0) + Gondoyl-CoA => Coenzyme A + PA(22:0/20:1(11Z)); enzyme: 1-Acyl-sn-glycerol-3-phosphate acyltransferase
4. PA(22:0/20:1(11Z)) + Water => DG(22:0/20:1(11Z)/0:0) + Phosphate; enzyme: Phosphatidate phosphatase
5. DG(22:0/20:1(11Z)/0:0) + Clupanodonoyl-CoA => TG(22:0/20:1(11Z)/22:5(7Z,10Z,13Z,16Z,19Z)) + Coenzyme A; enzyme: Diacylglycerol O-acyltransferase